698959.3 (emmamglass/bacterialvaginosis_interactions): Butanoate metabolism
Organism: Gardnerella pickettii 00703C2mash
4 reactions and 3 genes.
The model file names no subsystems; reactions are grouped by the subsystem or pathway that their identifiers have in BiGG, VMH, KEGG or MetaCyc, so a group may be only a fragment of its pathway.
Gene identifiers with a prefix, such as asx:CDL62_16360, appear to be sequence matches in KEGG and can belong to other species.

- Butanal + NADH + H+ <-> n-Butanol + NAD in the cytosol. rxn02527 (EC 1.1.1.-), encoded by asx:CDL62_16360.
- NADPH + H+ + Butanal <-> NADP + n-Butanol in the cytosol. ENZRXN-201-RXN (EC 1.1.1.-), encoded by asx:CDL62_16360.
- NAD + CoA + Butanal <-> NADH + H+ + Butyryl-CoA in the cytosol. butanal dehydrogenase (EC 1.2.1.10, 1.2.1.57, 1.2.1.87), encoded by gvh:HMPREF9231_0240.
- 4-Oxobutanoate + NADH + H+ <-> 4-Hydroxybutanoate + NAD in the cytosol. 4-Hydroxybutanoate:NAD+ oxidoreductase (EC 1.1.1.61, 1.2.1.16), encoded by gvh:HMPREF9231_0570.

Genes: asx:CDL62_16360, gvh:HMPREF9231_0240, gvh:HMPREF9231_0570